Arginine and Proline Metabolism in Streptomyces coelicolor A3(2)
Subsystem of Sco (Streptomyces_coelicolor-GEM), a genome-scale metabolic model of Streptomyces coelicolor A3(2). It holds 42 reactions and 51 genes.

1. acetylornithine transaminase (ACOTA), EC 2.6.1.11
   2-Oxoglutarate + N2-Acetyl-L-ornithine ⇌ L-Glutamate + N-Acetyl-L-glutamate 5-semialdehyde  (cytoplasm)
   Genes: SCO1577

2. N-acetyl-g-glutamyl-phosphate reductase (AGPR), EC 1.2.1.38
   NADP+ + Phosphate + N-Acetyl-L-glutamate 5-semialdehyde ⇌ NADPH + H+ + N-Acetyl-L-glutamyl 5-phosphate  (cytoplasm)
   Genes: SCO1580

3. N-acetylglutamate synthase (ACGS), EC 2.3.1.1
   Acetyl-CoA + L-Glutamate → CoA + H+ + N-Acetyl-L-glutamate  (cytoplasm)
   Genes: SCO1579 or SCO3376

4. acetylglutamate kinase (ACGK), EC 2.7.2.8
   ATP + N-Acetyl-L-glutamate → ADP + N-Acetyl-L-glutamyl 5-phosphate  (cytoplasm)
   Genes: SCO1578

5. ornithine transacetylase (ORNTAC), EC 2.3.1.35
   L-Glutamate + N2-Acetyl-L-ornithine ⇌ N-Acetyl-L-glutamate + Ornithine  (cytoplasm)
   Genes: SCO1579

6. ornithine carbamoyltransferase (irreversible) (OCBTi), EC 2.1.3.3
   Carbamoyl phosphate + Ornithine → H+ + Phosphate + L-Citrulline  (cytoplasm)
   Genes: SCO5976

7. argininosuccinate synthase (ARGSS), EC 6.3.4.5
   L-Aspartate + ATP + L-Citrulline → H+ + AMP + Diphosphate + N(omega)-(L-Arginino)succinate  (cytoplasm)
   Genes: SCO7036

8. argininosuccinate lyase (ARGSL), EC 4.3.2.1
   N(omega)-(L-Arginino)succinate ⇌ L-Arginine + Fumarate  (cytoplasm)
   Genes: SCO1570

9. Arginine Deiminase (ARGD), EC 3.5.3.6
   H2O + L-Arginine → Ammonium + L-Citrulline  (cytoplasm)
   Genes: SCO0613 or SCO5975

10. Ornithine Decarboxylase (ORNDC), EC 4.1.1.17
   H+ + Ornithine → CO2 + Putrescine  (cytoplasm)
   Genes: SCO6035

11. Putrescine Transaminase (PTRCTA), EC 2.6.1.29
   2-Oxoglutarate + Putrescine → L-Glutamate + 4-Aminobutanal  (cytoplasm)
   Genes: SCO1284

12. Aminobutyraldehyde dehydrogenase (ABUTD), EC 1.2.1.19
   H2O + NAD+ + 4-Aminobutanal → 2 H+ + NADH + 4-Aminobutanoate  (cytoplasm)
   Genes: SCO5657 or SCO5666

13. 4-aminobutyrate transaminase (ABTA), EC 2.6.1.19
   2-Oxoglutarate + 4-Aminobutanoate → L-Glutamate + Succinic semialdehyde  (cytoplasm)
   Genes: SCO5676 or SCO7034

14. glutamate 5-kinase (GLU5K), EC 2.7.2.11
   L-Glutamate + ATP → ADP + L-Glutamate 5-phosphate  (cytoplasm)
   Genes: SCO2587

15. glutamate-5-semialdehyde dehydrogenase (G5SD), EC 1.2.1.41
   NADPH + H+ + L-Glutamate 5-phosphate → NADP+ + Phosphate + L-Glutamate 5-semialdehyde  (cytoplasm)
   Genes: SCO2585

16. L-glutamate 5-semialdehyde dehydratase (spontaneous) (G5SADs)
   L-Glutamate 5-semialdehyde → H+ + H2O + 1-Pyrroline-5-carboxylate  (cytoplasm)

17. 1-pyrroline-5-carboxylate dehydrogenase (P5CD), EC 1.5.1.12
   2 H2O + NAD+ + 1-Pyrroline-5-carboxylate → H+ + NADH + L-Glutamate  (cytoplasm)
   Genes: SCO5520

18. pyrroline-5-carboxylate reductase (P5CR), EC 1.5.1.2
   NADPH + 2 H+ + 1-Pyrroline-5-carboxylate → NADP+ + L-Proline  (cytoplasm)
   Genes: SCO3337

19. Proline dehydrogenase (PROD2), EC 1.5.99.8
   L-Proline + FAD → H+ + 1-Pyrroline-5-carboxylate + FADH2  (cytoplasm)
   Genes: SCO5519

20. L-Glutamate 5-semialdehyde:NAD+ oxidoreductase (PUTA3), EC 1.5.1.12
   H2O + NAD+ + L-Glutamate 5-semialdehyde → 2 H+ + NADH + L-Glutamate  (cytoplasm)
   Genes: SCO5520

21. succinate-semialdehyde dehydrogenase (NADP) (SSALy), EC 1.2.1.16
   NADP+ + H2O + Succinic semialdehyde → NADPH + 2 H+ + Succinate  (cytoplasm)
   Genes: SCO1204 or SCO4780 or SCO7035

22. carboxyspermidine dehydrogenase (RXN-11566), EC 1.5.1.43
   NADPH + H+ + Putrescine + L-Aspartate 4-semialdehyde → NADP+ + H2O + carboxyspermidine  (cytoplasm)
   Genes: SCO7644

23. ornithine transaminase (ORNTA), EC 2.6.1.13
   2-Oxoglutarate + Ornithine → L-Glutamate + L-Glutamate 5-semialdehyde  (cytoplasm)
   Genes: SCO1223

24. adenosylmethionine decarboxylase (ADMDC), EC 4.1.1.50
   H+ + S-Adenosyl-L-methionine → CO2 + S-Adenosylmethioninamine  (cytoplasm)

25. aminopropylcadaverine synthase (APCS), EC 2.5.1.16
   S-Adenosylmethioninamine + 1,5-Diaminopentane → H+ + 5-Methylthioadenosine + N-3-aminopropyl-1,5-diaminopentane  (cytoplasm)
   Genes: SCO3655 or SCO2455

26. methylthioadenosine nucleosidase (MTAN), EC 3.2.2.16
   H2O + 5-Methylthioadenosine → Adenine + 5-Methylthio-D-ribose  (cytoplasm)
   Genes: SCO5431

27. agmatine deiminase (AGMD), EC 3.5.3.12
   H2O + Agmatine → Ammonium + N-Carbamoylputrescine  (cytoplasm)
   Genes: SCO5527

28. N-carbamoylputrescine amidase (CPTRCA), EC 3.5.1.53
   2 H+ + H2O + N-Carbamoylputrescine → CO2 + Ammonium + Putrescine  (cytoplasm)
   Genes: SCO6414

29. agmatinase (AGMT), EC 3.5.3.11
   H2O + Agmatine → Putrescine + Urea  (cytoplasm)
   Genes: SCO2770

30. urease (UREA), EC 3.5.1.5
   2 H+ + H2O + Urea → CO2 + 2 Ammonium  (cytoplasm)
   Genes: (SCO1234 and SCO1235 and SCO1236) or (SCO5525 and SCO5526)

31. aminopeptidase (pro-gly) (AMPTASEPG), EC 3.4.11.2
   H2O + L-Prolinylglycine → Glycine + L-Proline  (cytoplasm)
   Genes: SCO2018 or SCO2635 or SCO2643

32. carbamoyl-phosphate synthase (glutamine-hydrolysing) (CBPS), EC 6.3.5.5
   H2O + 2 ATP + L-Glutamine + Bicarbonate → 2 H+ + L-Glutamate + 2 ADP + Phosphate + Carbamoyl phosphate  (cytoplasm)
   Genes: SCO1483 and SCO1484

33. L-hydroxyproline reductase (NADP) (HPROb), EC 1.5.1.2
   NADPH + 2 H+ + L-1-Pyrroline-3-hydroxy-5-carboxylate → NADP+ + trans-4-Hydroxy-L-proline  (cytoplasm)
   Genes: SCO3337

34. L-1-pyrroline-3-hydroxy-5-carboxylate dehydrogenase (PHCD), EC 1.5.1.12
   2 H2O + NAD+ + L-1-Pyrroline-3-hydroxy-5-carboxylate → H+ + NADH + L-erythro-4-Hydroxyglutamate  (cytoplasm)
   Genes: SCO5520

35. L-erythro-4-Hydroxyglutamate:2-oxoglutarate aminotransferase (EHGLAT), EC 2.6.1.1
   2-Oxoglutarate + L-erythro-4-Hydroxyglutamate → L-Glutamate + 4-Hydroxy-2-oxoglutarate  (cytoplasm)
   Genes: SCO4645 or SCO3658

36. 2-dehydro-3-deoxy-phosphogluconate aldolase (DDPGA), EC 4.1.2.16
   4-Hydroxy-2-oxoglutarate ⇌ Pyruvate + Glyoxylate  (cytoplasm)
   Genes: SCO0852 or SCO2298 or SCO3473 or SCO3495

37. L-1-Pyrroline-3-hydroxy-5-carboxylate spontaneous conversion to L-4-Hydroxyglutamate semialdehyde (PHCHGS)
   H+ + H2O + L-1-Pyrroline-3-hydroxy-5-carboxylate ⇌ L-4-Hydroxyglutamate semialdehyde  (cytoplasm)

38. L-4-hydroxyglutamate semialdehyde dehydrogenase (4HGLSD), EC 1.5.1.12
   H2O + NAD+ + L-4-Hydroxyglutamate semialdehyde → 2 H+ + NADH + L-erythro-4-Hydroxyglutamate  (cytoplasm)
   Genes: SCO5520

39. cis-4-hydroxy-D-proline dehydrogenase;D-hydroxyproline dehydrogenase (NADPH) (RXN-8003_NADPH)
   NADPH + O2 + cis-4-hydroxy-D-proline → H+ + NADP+ + 2 H2O + 1-pyrroline-4-hydroxy-2-carboxylate  (cytoplasm)
   Genes: SCO6289

40. Delta1-pyrroline-4-hydroxy-2-carboxylate deaminase (3.5.4.22-RXN), EC 3.5.4.22
   H+ + H2O + 1-pyrroline-4-hydroxy-2-carboxylate → Ammonium + 2,5-Dioxopentanoate  (cytoplasm)
   Genes: SCO6292

41. trans-3-hydroxy-L-proline dehydratase (TRANS-L-3-HYDROXYPROLINE-DEHYDRATASE-RXN), EC 4.2.1.77
   trans-3-hydroxy-L-proline → H+ + H2O + 1-pyrroline-2-carboxylate  (cytoplasm)
   Genes: SCO6293

42. cis-4-hydroxy-D-proline dehydrogenase;D-hydroxyproline dehydrogenase (NADH) (RXN-8003_NADH)
   O2 + NADH + cis-4-hydroxy-D-proline → H+ + 2 H2O + NAD+ + 1-pyrroline-4-hydroxy-2-carboxylate  (cytoplasm)
   Genes: SCO6289